Path2Models BMID000000141301: Cyanoamino acid metabolism
Organism: Deinococcus proteolyticus (strain ATCC 35074 / DSM 20540 / JCM 6276 / NBRC 101906 / NCIMB 13154 / VKM Ac-1939 / CCM 2703)
8 reactions and 8 genes.
The model assigns no subsystems; reactions are grouped by the KEGG pathway of their KEGG reaction, so a group may be only a fragment of its pathway. Arrows are two-way because the pipeline did not curate directions.

1. 5,10-Methylenetetrahydrofolate:glycine hydroxymethyltransferase (MNXR2619_i), EC 2.1.2.1
   (6R)-5,10-methylenetetrahydrofolate + H2O + glycine ⇌ L-serine + (6S)-5,6,7,8-tetrahydrofolate  (intracellular)
   Genes: Deipr_1567 or Deipr_1956 or MetaCyc_GCFA_1611_MONOMER
   KEGG R00945

2. RXN-5341.c (MNXR22682_i), EC 3.2.1.21
   H2O + linamarin ⇌ beta-D-glucose + 2-hydroxy-2-methylpropanenitrile  (intracellular)
   Genes: Deipr_2282 or MetaCyc_GCFA_2339_MONOMER
   KEGG R10040

3. RXN-9674.c (MNXR23958_i), EC 3.2.1.21
   beta-D-glucose + (2R)-2-hydroxy-2-methylbutanenitrile ⇌ lotaustralin + H2O  (intracellular)
   Genes: Deipr_2282 or MetaCyc_GCFA_2339_MONOMER
   KEGG R10039

4. RXN-9588.c (MNXR12066_i), EC 3.2.1.-, 3.2.1.21
   H2O + dhurrin ⇌ beta-D-glucose + (S)-4-hydroxymandelonitrile  (intracellular)
   Genes: Deipr_2282
   KEGG R10035

5. amygdalin beta-glucosidase (MNXR8496_i), EC 3.2.1.117, 3.2.1.21
   H2O + (R)-amygdalin ⇌ (R)-prunasin + D-glucopyranose  (intracellular)
   Genes: Deipr_2282
   KEGG R02985

6. (R)-Prunasin beta-D-glucohydrolase (MNXR8497_i), EC 3.2.1.118, 3.2.1.21
   H2O + (R)-prunasin ⇌ mandelonitrile + D-glucopyranose  (intracellular)
   Genes: Deipr_2282
   KEGG R02558

7. L-Asparagine amidohydrolase (MNXR842_i), EC 3.5.1.1, 3.5.1.38, 3.5.5.4
   NH4(+) + L-aspartate(1-) ⇌ L-asparagine zwitterion + H2O  (intracellular)
   Genes: Deipr_0187 or MetaCyc_GCFA_1649_MONOMER or MetaCyc_GCFA_203_MONOMER
   KEGG R00485

8. L-aspartate:ammonia ligase (AMP-forming) (MNXR844_i), EC 6.3.1.1, 6.3.5.4
   H(+) + diphosphate(3-) + AMP + L-asparagine zwitterion ⇌ NH4(+) + ATP + L-aspartate(1-)  (intracellular)
   Genes: Deipr_0187
   KEGG R00483